One carbon pool by folate in Verrucomicrobia bacterium CIM:MAG 792 1 (metagenomic species pangenome msp_1182)
Subsystem of Gut microbiome atlas model msp_1182, a genome-scale metabolic model of Verrucomicrobia bacterium CIM:MAG 792 1 (metagenomic species pangenome msp_1182). It holds 10 reactions.
The model file names no subsystems; reactions are grouped by the subsystem or pathway that their identifiers have in BiGG, VMH, KEGG or MetaCyc, so a group may be only a fragment of its pathway.

1. 5,10-methylenetetrahydrofolate:NADP+ oxidoreductase (rxn00907), EC 1.5.1.5
   NADP + 5-10-Methylenetetrahydrofolate ⇌ NADPH + 5-10-Methenyltetrahydrofolate  (cytosol)

2. 5,10-Methenyltetrahydrofolate 5-hydrolase(decyclizing) (rxn01211), EC 3.5.4.9, 6.3.4.3
   H2O + 5-10-Methenyltetrahydrofolate ⇌ H+ + 10-Formyltetrahydrofolate  (cytosol)

3. 10-Formyltetrahydrofolate:L-methionyl-tRNA N-formyltransferase (rxn06538), EC 2.1.2.9
   10-Formyltetrahydrofolate + L-Methionyl-tRNA → H+ + Tetrahydrofolate + N-Formylmethionyl-tRNA  (cytosol)

4. Formate:tetrahydrofolate ligase (ADP-forming) (rxn00690), EC 3.5.4.9, 6.3.4.3
   ATP + Formate + Tetrahydrofolate → ADP + Phosphate + 10-Formyltetrahydrofolate  (cytosol)

5. 5,6,7,8-Tetrahydrofolate:NAD+ oxidoreductase (rxn14120), EC 1.5.1.3
   2 NAD + Tetrahydrofolate ⇌ 2 NADH + 2 H+ + Folate  (cytosol)

6. S-Aminomethyldihydrolipoylprotein:(6S)-tetrahydrofolate (rxn01652), EC 2.1.2.10
   H2O + 5-10-Methenyltetrahydrofolate ⇌ H+ + 5-Formyltetrahydrofolate  (cytosol)

7. 5-Formyltetrahydrofolate cyclo-ligase (ADP-forming) (rxn01653), EC 6.3.3.2
   ATP + 5-Formyltetrahydrofolate → ADP + Phosphate + 5-10-Methenyltetrahydrofolate  (cytosol)

8. rxn03005, EC 2.1.2.2
   H2O + 5-10-Methenyltetrahydrofolate + GAR → 2 H+ + Tetrahydrofolate + N-Formyl-GAR  (cytosol)

9. 5-methyltetrahydrofolate:NADP+ oxidoreductase (rxn00910), EC 1.5.1.20, 1.7.99.5
   NADPH + H+ + 5-10-Methylenetetrahydrofolate → NADP + 5-Methyltetrahydrofolate  (cytosol)

10. 5-methyltetrahydrofolate:NAD+ oxidoreductase (rxn04954), EC 1.5.1.20
   NADH + H+ + 5-10-Methylenetetrahydrofolate → NAD + 5-Methyltetrahydrofolate  (cytosol)